Cardiolipin Biosynthesis CL(8:0/14:0/18:2(9Z,11Z)/20:0) (SMP0308970)

Organism: Mus musculus
Category: Metabolite Pathway / Metabolic

Summary
Cardiolipin (CL) is an important component of the inner mitochondrial membrane where it constitutes about 20% of the total lipid composition. It is essential for the optimal function of numerous enzymes that are involved in mitochondrial energy metabolism (Wikipedia). Cardiolipin biosynthesis occurs mainly in the mitochondria, but there also exists an alternative synthesis route for CDP-diacylglycerol that takes place in the endoplasmic reticulum. This second route may supplement this pathway. All membrane-localized enzymes are coloured dark green in the image. First, dihydroxyacetone phosphate (or glycerone phosphate) from glycolysis is used by the cytosolic enzyme glycerol-3-phosphate dehydrogenase [NAD(+)] to synthesize sn-glycerol 3-phosphate. Second, the mitochondrial outer membrane enzyme glycerol-3-phosphate acyltransferase esterifies an acyl-group to the sn-1 position of sn-glycerol 3-phosphate to form 1-acyl-sn-glycerol 3-phosphate (lysophosphatidic acid or LPA). Third, the enzyme 1-acyl-sn-glycerol-3-phosphate acyltransferase converts LPA into phosphatidic acid (PA or 1,2-diacyl-sn-glycerol 3-phosphate) by esterifying an acyl-group to the sn-2 position of the glycerol backbone. PA is then transferred to the inner mitochondrial membrane to continue cardiolipin synthesis. Fourth, magnesium-dependent phosphatidate cytidylyltransferase catalyzes the conversion of PA into CDP-diacylglycerol. Fifth, CDP-diacylglycerol--glycerol-3-phosphate 3-phosphatidyltransferase synthesizes phosphatidylglycerophosphate (PGP). Sixth, phosphatidylglycerophosphatase and protein-tyrosine phosphatase dephosphorylates PGP to form phosphatidylglycerol (PG). Last, cardiolipin synthase catalyzes the synthesis of cardiolipin by transferring a phosphatidyl group from a second CDP-diacylglycerol to PG. It requires a divalent metal cation cofactor.

Reactions among these elements
1. Dihydroxyacetone phosphate + NADH => Glycerol 3-phosphate + NAD; catalyst: Glycerol-3-phosphate dehydrogenase [NAD(+)], cytoplasmic (Gpd1)
2. Octanoyl-CoA + Glycerol 3-phosphate => Coenzyme A + LysoPA(8:0/0:0); catalyst: Glycerol-3-phosphate acyltransferase (Gpam)
3. LysoPA(8:0/0:0) + Tetradecanoyl-CoA  => Coenzyme A + PA(8:0/14:0); catalyst: 1-Acyl-sn-glycerol-3-phosphate acyltransferase epsilon

Proteins
Glycerol-3-phosphate dehydrogenase [NAD(+)], cytoplasmic (Gpd1, P13707); Glycerol-3-phosphate dehydrogenase [NAD(+)], cytoplasmic (Gpd1, Q5DTS5); 1-Acyl-sn-glycerol-3-phosphate acyltransferase epsilon (Agpat5, Q9D1E8); 1-acyl-sn-glycerol-3-phosphate acyltransferase epsilon (Agpat5, Q8CGN6); Phosphatidate cytidylyltransferase 2 (Cds2, Q99L43); Phosphatidate cytidylyltransferase 2 (Cds2, Q6NSU1); CDP-diacylglycerol--glycerol-3-phosphate 3-phosphatidyltransferase, mitochondrial (Pgs1, Q8BHF7); CDP-diacylglycerol--glycerol-3-phosphate 3-phosphatidyltransferase, mitochondrial (Pgs1, Q8R4R7); Phosphatidylglycerophosphatase and protein-tyrosine phosphatase 1 (Ptpmt1, Q66GT5); Phosphatidylglycerophosphatase and protein-tyrosine phosphatase 1 (Ptpmt1, Q9D622); Glycerol-3-phosphate acyltransferase; Cardiolipin synthase

Genes in the diagram
Gpam, Crls1

Metabolites
Coenzyme A; Cytidine monophosphate; Cytidine triphosphate; Dihydroxyacetone phosphate; Glycerol 3-phosphate; Hydrogen Ion; LysoPA(8:0/0:0); NAD; NADH; Octanoyl-CoA; PA(8:0/14:0); PG(16:0/16:0); Phosphate; Pyrophosphate; Tetradecanoyl-CoA ; Water

References
PMID 3027100, PMID 3755721, PMID 3015943, PMID 1721057, PMID 16682971, PMID 16141072